Aromatic Compounds Degradation, B Ketoadipate pathway in an organism or community that the file does not name
Subsystem of 1362_or_mb1_mdr_rdr_dp_mb2_lib_bz_fix (JorgeAEP/JorgeEspejel_MasterThesis), a genome-scale metabolic model of an organism or community that the file does not name. It holds 7 reactions and 3 genes.
The model file names no subsystems; reactions are grouped by the subsystem or pathway that their identifiers have in BiGG, VMH, KEGG or MetaCyc, so a group may be only a fragment of its pathway.

reaction | equation | compartment | EC | gene rule | PMID
COALCDH: Coniferyl alcohol dehydrogenase | Coniferol + NAD+ → Coniferyl aldehyde + H+ + NADH | cytosol | - | EBJKAJ_00831 | -
COALDDH: Coniferyl aldehyde dehydrogenase | Coniferyl aldehyde + H2O + NAD+ → Ferulate + 2 H+ + NADH | cytosol | 1.2.1.68 | EBJKAJ_01466 | -
PCADYOX: Protocatechuate 3 4 dioxygenase | 3,4-Dihydroxybenzoate + O2 → Cis,cis-Butadiene-1,2,4-tricarboxylate + 2 H+ | cytosol | 1.13.11.3 | - | -
MUCCY_kt: 3 carboxy cis cis muconate cycloisomerase | H+ + Cis,cis-Butadiene-1,2,4-tricarboxylate → 4-Carboxymuconolactone | cytosol | 5.5.1.2 | - | -
4CMLCL_kt: 4 carboxymuconolactone decarboxylase | 4-Carboxymuconolactone + H+ → 5-Oxo-4,5-dihydrofuran-2-acetate + CO2 | cytosol | 4.1.1.44 | EBJKAJ_03832 | -
OXOAEL: 3-oxoadipate enol-lactone hydrolase | 5-Oxo-4,5-dihydrofuran-2-acetate + H2O → 3-Oxoadipate + H+ | cytosol | 3.1.1.24 | - | -
3OADPCOAT: 3-oxoadipate CoA-transferase | 3-Oxoadipate + Succinyl-CoA → 3-Oxoadipyl-CoA + Succinate | cytosol | 2.8.3.6 | - | -

Genes: EBJKAJ_03832, EBJKAJ_00831, EBJKAJ_01466